One subsystem of AGORA2 Blautia nov ERR1022302, a genome-scale metabolic model of Blautia nov ERR1022302, version 2.01: 7 reactions and 11 genes.

- L-alanine ⇌ D-alanine in the cytosol. Alanine Racemase (EC 5.1.1.1), encoded by ERR1022302.contigs.RAST.CDS.982 or ERR1022302.contigs.RAST.CDS.3600.
- 2 D-alanine + ATP → ADP + D-Alanyl-D-alanine + H+ + phosphate in the cytosol. D-alanine--D-alanine ligase (EC 6.3.2.4), no gene assigned.
- L-aspartate + ATP + L-citrulline → AMP + N(omega)-(L-Arginino)succinate + H+ + Diphosphate in the cytosol. Argininosuccinate Synthase (EC 6.3.4.5), encoded by ERR1022302.contigs.RAST.CDS.3219.
- N(omega)-(L-Arginino)succinate ⇌ L-arginine + Fumarate in the cytosol. Argininosuccinate Lyase (EC 4.3.2.1), encoded by ERR1022302.contigs.RAST.CDS.1152.
- L-aspartate + ATP + L-glutamine + H2O → AMP + L-asparagine + L-glutamate + H+ + Diphosphate in the cytosol. Asparagine Synthase (Glutamine-Hydrolysing) (EC 6.3.5.4), encoded by ERR1022302.contigs.RAST.CDS.471 or ERR1022302.contigs.RAST.CDS.185.
- 2-Oxoglutarate + L-aspartate ⇌ L-glutamate + Oxaloacetate in the cytosol. Aspartate Transaminase (EC 2.6.1.1), encoded by ERR1022302.contigs.RAST.CDS.525 or ERR1022302.contigs.RAST.CDS.3714 or ERR1022302.contigs.RAST.CDS.1457 or ERR1022302.contigs.RAST.CDS.3589.
- L-aspartate + ATP + Ammonium → AMP + L-asparagine + H+ + Diphosphate in the cytosol. asparagine synthetase (EC 6.3.1.1), encoded by ERR1022302.contigs.RAST.CDS.1224.

Subsystem: Alanine and aspartate metabolism